De Novo Triacylglycerol Biosynthesis TG(20:3(5Z,8Z,11Z)/15:0/22:4(7Z,10Z,13Z,16Z)) (SMP0155621)

Organism: Bos taurus
Category: Metabolite Pathway / Metabolic
Propagated by homology from SMP0023016

Summary
A triglyceride (TG, triacylglycerol, TAG, or triacylglyceride) is an ester derived from glycerol and three fatty acids. Triglycerides are the main constituents of body fat in humans and other animals, as well as vegetable fat. They are also present in the blood to enable the bidirectional transference of adipose fat and blood glucose from the liver, and are a major component of human skin oils. (Wikipedia) De novo biosynthesis of triglycerides is also known as the phosphatidic acid pathway, and it is mainly associated with the liver and adipose tissue. All membrane-localized enzymes are coloured dark green in the image. First, dihydroxyacetone phosphate (or glycerone phosphate) from glycolysis is used by the cytosolic enzyme glycerol-3-phosphate dehydrogenase [NAD(+)] to synthesize sn-glycerol 3-phosphate. Second, the mitochondrial outer membrane enzyme glycerol-3-phosphate acyltransferase esterifies an acyl-group to the sn-1 position of sn-glycerol 3-phosphate to form 1-acyl-sn-glycerol 3-phosphate (lysophosphatidic acid or LPA). The next three steps are localized to the endoplasmic reticulum membrane. The enzyme 1-acyl-sn-glycerol-3-phosphate acyltransferase converts LPA into phosphatidic acid (1,2-diacyl-sn-glycerol 3-phosphate) by esterifying an acyl-group to the sn-2 position of the glycerol backbone. Next, magnesium-dependent phosphatidate phosphatase catalyzes the conversion of phosphatidic acid into diacylglycerol. Last, the enzyme diacylglycerol O-acyltransferase synthesizes triacylglycerol from diacylglycerol and a fatty acyl-CoA.

Proteins
Glycerol-3-phosphate dehydrogenase [NAD(+)], cytoplasmic (GPD1, Q5EA88)

Metabolites
Adrenoyl-CoA; Coenzyme A; DG(20:3(5Z,8Z,11Z)/15:0/0:0); Dihydroxyacetone phosphate; Glycerol 3-phosphate; Hydrogen Ion; LysoPA(20:3(5Z,8Z,11Z)/0:0); Meadoyl-CoA; NAD; NADH; PA(20:3(5Z,8Z,11Z)/15:0); Pentadecanoyl-CoA; Phosphate; TG(20:3(5Z,8Z,11Z)/15:0/22:4(7Z,10Z,13Z,16Z)); Water

Reactions among these elements
1. Dihydroxyacetone phosphate + NADH => Glycerol 3-phosphate + NAD; catalyst: Glycerol-3-phosphate dehydrogenase [NAD(+)], cytoplasmic (GPD1)
2. Meadoyl-CoA + Glycerol 3-phosphate => Coenzyme A + LysoPA(20:3(5Z,8Z,11Z)/0:0); catalyst: Glycerol-3-phosphate acyltransferase (GNPAT)
3. LysoPA(20:3(5Z,8Z,11Z)/0:0) + Pentadecanoyl-CoA => Coenzyme A + PA(20:3(5Z,8Z,11Z)/15:0); catalyst: 1-Acyl-sn-glycerol-3-phosphate acyltransferase
4. PA(20:3(5Z,8Z,11Z)/15:0) + Water => DG(20:3(5Z,8Z,11Z)/15:0/0:0) + Phosphate; catalyst: Phosphatidate phosphatase
5. DG(20:3(5Z,8Z,11Z)/15:0/0:0) + Adrenoyl-CoA => TG(20:3(5Z,8Z,11Z)/15:0/22:4(7Z,10Z,13Z,16Z)) + Coenzyme A; catalyst: Diacylglycerol O-acyltransferase

References
PMID 16305752, PMID 16276094, PMID 11860120, PMID 19393038, PMID 11827942, PMID 12077321